Fatty acid activation in an organism or community that the file does not name
Subsystem of SRR9206286.asm1 (Gibbons-Lab/2021_microbiome_course_data), a genome-scale metabolic model of an organism or community that the file does not name. It holds 7 reactions and 4 genes.
The model file names no subsystems; reactions are grouped by the subsystem or pathway that their identifiers have in BiGG, VMH, KEGG or MetaCyc, so a group may be only a fragment of its pathway.

1. Fatty acid  CoA ligase  hexadecanoate, EC 6.2.1.3
   ATP + Coenzyme A + Hexadecanoate (n-C16:0) -> AMP + Palmitoyl-CoA (n-C16:0CoA) + Diphosphate  (cytosol)
   Genes: k141_187_140 or k141_216_41 or k141_216_71 or k141_62_50

2. Fatty acid  CoA ligase  hexadecenoate
   ATP + Coenzyme A + Hexadecenoate (n-C16:1) -> AMP + Hexadecenoyl-CoA (n-C16:1CoA) + Diphosphate  (cytosol)
   Genes: k141_187_140 or k141_216_41 or k141_216_71 or k141_62_50

3. Fatty acid  CoA ligase  octadecanoate, EC 6.2.1.3
   ATP + Coenzyme A + Octadecanoate (n-C18:0) -> AMP + Diphosphate + Stearoyl-CoA (n-C18:0CoA)  (cytosol)
   Genes: k141_187_140 or k141_216_41 or k141_216_71 or k141_62_50

4. Fatty acid  CoA ligase  octadecenoate
   ATP + Coenzyme A + Octadecenoate (n-C18:1) -> AMP + Octadecenoyl-CoA (n-C18:1CoA) + Diphosphate  (cytosol)
   Genes: k141_187_140 or k141_216_41 or k141_216_71 or k141_62_50

5. Fatty-acid--CoA ligase
   ATP + Coenzyme A + Vaccenic acid -> AMP + Diphosphate + Vaccenyl coenzyme A  (cytosol)
   Genes: k141_187_140 or k141_216_41 or k141_62_50

6. Linoleic acid:CoA ligase (AMP-forming), EC 6.2.1.3
   ATP + Coenzyme A + Linoleic acid (all cis C18:2) n-6 -> AMP + Linoleic coenzyme A + Diphosphate  (cytosol)
   Genes: k141_187_140 or k141_216_41 or k141_216_71 or k141_62_50

7. Fatty-acid--CoA ligase (octanoate), EC 6.2.1.3
   ATP + Coenzyme A + Octanoate (n-C8:0) -> AMP + Octanoyl-CoA (n-C8:0CoA) + Diphosphate  (cytosol)
   Genes: k141_187_140 or k141_216_41 or k141_216_71 or k141_62_50